One subsystem of Latilactobacillus_curvatus_ELA214060_testmultiplegenomes (TheMEMOLab/SalmonMicrobialGenomeAtlas_SMGA), a genome-scale metabolic model of Latilactobacillus curvatus: 50 reactions and 34 genes.

1. adenine deaminase, EC 3.5.4.2
   Adenine + Water + proton -> Hypoxanthine + Ammonium  (cytosol)
   Genes: Latilactobacillus_curvatus_ELA214060__testmultiplegenomes.RAST.CDS.341

2. Adenylate Kinase, EC 2.7.4.3
   AMP + ATP <-> 2 ADP  (cytosol)
   Genes: Latilactobacillus_curvatus_ELA214060__testmultiplegenomes.RAST.CDS.1267

3. adenylate kinase (Inorganic triphosphate), EC 2.7.4.3
   AMP + triphosphate(5-) <-> ADP + Diphosphate  (cytosol)
   Genes: Latilactobacillus_curvatus_ELA214060__testmultiplegenomes.RAST.CDS.1267

4. Adenylate Cyclase, EC 4.6.1.1
   ATP -> 3,5-cyclic AMP(1-) + Diphosphate  (cytosol)
   Genes: Latilactobacillus_curvatus_ELA214060__testmultiplegenomes.RAST.CDS.795

5. ADPribose Diphosphatase, EC 3.6.1.13
   ADPribose + Water -> AMP + 2 proton + alpha-D-Ribose 5-phosphate  (cytosol)
   Genes: Latilactobacillus_curvatus_ELA214060__testmultiplegenomes.RAST.CDS.1041

6. 3, 5-Bisphosphate Nucleotidase, EC 3.1.3.7, 3.1.3.97
   Water + adenosine 3,5-bismonophosphate(4-) -> AMP + hydrogenphosphate  (cytosol)

7. CTP Synthase (NH3), EC 6.3.4.2
   ATP + Ammonium + UTP -> ADP + CTP + 2 proton + hydrogenphosphate  (cytosol)
   Genes: Latilactobacillus_curvatus_ELA214060__testmultiplegenomes.RAST.CDS.408

8. ribonucleoside-triphosphate reductase (CTP), EC 1.17.4.2
   CTP + Reduced thioredoxin -> dCTP + Water + Oxidized thioredoxin  (cytosol)
   Genes: Latilactobacillus_curvatus_ELA214060__testmultiplegenomes.RAST.CDS.780

9. Cytidine hydrolase, EC 3.2.2.3, 3.2.2.8
   Cytidine + Water -> cytosine + D-ribose  (cytosol)
   Genes: Latilactobacillus_curvatus_ELA214060__testmultiplegenomes.RAST.CDS.47

10. ATPcytidine 5-Phosphotransferase, EC 2.7.1.213, 2.7.1.48
   ATP + Cytidine -> ADP + CMP + proton  (cytosol)
   Genes: Latilactobacillus_curvatus_ELA214060__testmultiplegenomes.RAST.CDS.621

11. cytidine kinase (GTP), EC 2.7.1.213, 2.7.1.48
   Cytidine + GTP -> CMP + GDP + proton  (cytosol)
   Genes: Latilactobacillus_curvatus_ELA214060__testmultiplegenomes.RAST.CDS.621

12. ITPcytidine 5-phosphotransferase
   Cytidine + ITP(3-) -> CMP + proton + IDP(3-)  (cytosol)
   Genes: Latilactobacillus_curvatus_ELA214060__testmultiplegenomes.RAST.CDS.621

13. UTPcytidine 5-phosphotransferase
   Cytidine + UTP -> CMP + proton + UDP  (cytosol)
   Genes: Latilactobacillus_curvatus_ELA214060__testmultiplegenomes.RAST.CDS.621

14. Cytidylate Kinase (CMP), EC 2.7.4.14, 2.7.4.25
   ATP + CMP <-> ADP + CDP  (cytosol)
   Genes: Latilactobacillus_curvatus_ELA214060__testmultiplegenomes.RAST.CDS.524

15. Ribonucleoside-Diphosphate Reductase (CDP), EC 1.17.4.1
   CDP + Reduced thioredoxin -> dCDP + Water + Oxidized thioredoxin  (cytosol)
   Genes: Latilactobacillus_curvatus_ELA214060__testmultiplegenomes.RAST.CDS.448 and Latilactobacillus_curvatus_ELA214060__testmultiplegenomes.RAST.CDS.447 and Latilactobacillus_curvatus_ELA214060__testmultiplegenomes.RAST.CDS.1078

16. Cytidylate Kinase (dCMP), EC 2.7.4.13, 2.7.4.14, 2.7.4.25
   ATP + dCMP <-> ADP + dCDP  (cytosol)
   Genes: Latilactobacillus_curvatus_ELA214060__testmultiplegenomes.RAST.CDS.524

17. Deoxyadenosine Kinase, EC 2.7.1.145, 2.7.1.74, 2.7.1.76
   ATP + 2-deoxyadenosine -> ADP + dAMP(2-) + proton  (cytosol)
   Genes: Latilactobacillus_curvatus_ELA214060__testmultiplegenomes.RAST.CDS.672 and Latilactobacillus_curvatus_ELA214060__testmultiplegenomes.RAST.CDS.672

18. ATP:AMP Phosphotransferase Ec:2.7.4.11
   ATP + dAMP(2-) <-> ADP + dADP  (cytosol)
   Genes: Latilactobacillus_curvatus_ELA214060__testmultiplegenomes.RAST.CDS.1267

19. guanylate kinase (GMPdATP), EC 2.7.4.8
   dATP + GMP <-> dADP + GDP  (cytosol)
   Genes: Latilactobacillus_curvatus_ELA214060__testmultiplegenomes.RAST.CDS.1653 or Latilactobacillus_curvatus_ELA214060__testmultiplegenomes.RAST.CDS.943

20. Deoxyuridine Kinase (ATP:Deoxyuridine), EC 2.7.1.145, 2.7.1.21
   ATP + Deoxyuridine -> ADP + dUMP + proton  (cytosol)
   Genes: Latilactobacillus_curvatus_ELA214060__testmultiplegenomes.RAST.CDS.850

21. Thymidylate Synthase, EC 2.1.1.45
   dUMP + 5,10-Methylenetetrahydrofolate -> 7,8-Dihydrofolate + dTMP  (cytosol)
   Genes: Latilactobacillus_curvatus_ELA214060__testmultiplegenomes.RAST.CDS.509

22. DTMP Kinase, EC 2.7.4.12, 2.7.4.13, 2.7.4.9
   ATP + dTMP -> ADP + dTDP  (cytosol)
   Genes: Latilactobacillus_curvatus_ELA214060__testmultiplegenomes.RAST.CDS.354

23. Nucleoside-Diphosphate Kinase (ATP:dTDP), EC 2.7.4.6
   ATP + dTDP <-> ADP + dTTP  (cytosol)

24. ATP:dUMP Phosphotransferase
   ATP + dUMP <-> ADP + dUDP  (cytosol)
   Genes: Latilactobacillus_curvatus_ELA214060__testmultiplegenomes.RAST.CDS.354

25. Guanosine ribohydrolase, EC 3.2.2.1, 3.2.2.8
   Guanosine + Water -> Guanine + D-ribose  (cytosol)
   Genes: Latilactobacillus_curvatus_ELA214060__testmultiplegenomes.RAST.CDS.61 or Latilactobacillus_curvatus_ELA214060__testmultiplegenomes.RAST.CDS.1565

26. Inosine hydrolase, EC 3.2.2.1, 3.2.2.2, 3.2.2.8
   Water + Inosine -> Hypoxanthine + D-ribose  (cytosol)
   Genes: Latilactobacillus_curvatus_ELA214060__testmultiplegenomes.RAST.CDS.47 or (Latilactobacillus_curvatus_ELA214060__testmultiplegenomes.RAST.CDS.1565 or Latilactobacillus_curvatus_ELA214060__testmultiplegenomes.RAST.CDS.61)

27. nucleoside-triphosphatase (GTP), EC 3.6.1.15, 3.6.1.5, 3.6.5.1
   GTP + Water -> GDP + proton + hydrogenphosphate  (cytosol)
   Genes: Latilactobacillus_curvatus_ELA214060__testmultiplegenomes.RAST.CDS.1290 or Latilactobacillus_curvatus_ELA214060__testmultiplegenomes.RAST.CDS.935

28. Nucleoside Triphosphate Pyrophosphorylase (dITP), EC 3.6.1.-, 3.6.1.66
   dITP(4-) + Water -> 2-deoxyinosine 5-phosphate(2-) + proton + Diphosphate  (cytosol)
   Genes: Latilactobacillus_curvatus_ELA214060__testmultiplegenomes.RAST.CDS.162

29. 5-Nucleotidase (DIMP)
   2-deoxyinosine 5-phosphate(2-) + Water -> Deoxyinosine + hydrogenphosphate  (cytosol)
   Genes: Latilactobacillus_curvatus_ELA214060__testmultiplegenomes.RAST.CDS.1580

30. Nucleoside Triphosphate Pyrophosphorylase (XTP), EC 3.6.1.-, 3.6.1.66
   Water + XTP -> proton + Diphosphate + Xanthosine 5-phosphate  (cytosol)
   Genes: Latilactobacillus_curvatus_ELA214060__testmultiplegenomes.RAST.CDS.162

31. GMP Synthase, EC 6.3.5.2
   ATP + L-glutamine + Water + Xanthosine 5-phosphate -> AMP + L-glutamate + GMP + 2 proton + Diphosphate  (cytosol)
   Genes: Latilactobacillus_curvatus_ELA214060__testmultiplegenomes.RAST.CDS.1341 or Latilactobacillus_curvatus_ELA214060__testmultiplegenomes.RAST.CDS.1341

32. Guanylate Kinase (GMP:ATP), EC 2.7.4.8
   ATP + GMP <-> ADP + GDP  (cytosol)
   Genes: Latilactobacillus_curvatus_ELA214060__testmultiplegenomes.RAST.CDS.1653 or Latilactobacillus_curvatus_ELA214060__testmultiplegenomes.RAST.CDS.943

33. GMP Reductase, EC 1.7.1.7
   GMP + 2 proton + Nicotinamide adenine dinucleotide phosphate - reduced -> IMP + Nicotinamide adenine dinucleotide phosphate + Ammonium  (cytosol)
   Genes: Latilactobacillus_curvatus_ELA214060__testmultiplegenomes.RAST.CDS.1168

34. Adenylosuccinate Synthase, EC 6.3.4.4
   L-aspartate + GTP + IMP -> N6-(1,2-Dicarboxyethyl)-AMP + GDP + 2 proton + hydrogenphosphate  (cytosol)
   Genes: Latilactobacillus_curvatus_ELA214060__testmultiplegenomes.RAST.CDS.739

35. IMP Dehydrogenase, EC 1.1.1.205
   Water + IMP + Nicotinamide adenine dinucleotide -> proton + Nicotinamide adenine dinucleotide - reduced + Xanthosine 5-phosphate  (cytosol)
   Genes: Latilactobacillus_curvatus_ELA214060__testmultiplegenomes.RAST.CDS.67 or Latilactobacillus_curvatus_ELA214060__testmultiplegenomes.RAST.CDS.164

36. Nucleoside Triphosphate Pyrophosphorylase (ITP), EC 3.6.1.-, 3.6.1.8, 3.6.1.9
   Water + ITP(3-) -> proton + IMP + Diphosphate  (cytosol)
   Genes: Latilactobacillus_curvatus_ELA214060__testmultiplegenomes.RAST.CDS.162

37. guanosine-3,5-bis(diphosphate) 3-diphosphatase, EC 3.1.7.2
   Water + Guanosine 3,5-bis(diphosphate) -> GDP + Diphosphate  (cytosol)
   Genes: Latilactobacillus_curvatus_ELA214060__testmultiplegenomes.RAST.CDS.1527

38. Ribonucleoside-Diphosphate Reductase (ADP), EC 1.17.4.1
   ADP + Reduced thioredoxin -> dADP + Water + Oxidized thioredoxin  (cytosol)
   Genes: Latilactobacillus_curvatus_ELA214060__testmultiplegenomes.RAST.CDS.448 and Latilactobacillus_curvatus_ELA214060__testmultiplegenomes.RAST.CDS.447 and Latilactobacillus_curvatus_ELA214060__testmultiplegenomes.RAST.CDS.1078

39. Ribonucleoside-Diphosphate Reductase (GDP), EC 1.17.4.1
   GDP + Reduced thioredoxin -> dGDP + Water + Oxidized thioredoxin  (cytosol)
   Genes: (Latilactobacillus_curvatus_ELA214060__testmultiplegenomes.RAST.CDS.1078 and Latilactobacillus_curvatus_ELA214060__testmultiplegenomes.RAST.CDS.447 and Latilactobacillus_curvatus_ELA214060__testmultiplegenomes.RAST.CDS.448) or (Latilactobacillus_curvatus_ELA214060__testmultiplegenomes.RAST.CDS.1790 or Latilactobacillus_curvatus_ELA214060__testmultiplegenomes.RAST.CDS.154 or Latilactobacillus_curvatus_ELA214060__testmultiplegenomes.RAST.CDS.1605)

40. Deoxyguanylate Kinase (dGMP:ATP), EC 2.7.4.12, 2.7.4.13, 2.7.4.8
   ATP + dGMP <-> ADP + dGDP  (cytosol)
   Genes: Latilactobacillus_curvatus_ELA214060__testmultiplegenomes.RAST.CDS.1653 or Latilactobacillus_curvatus_ELA214060__testmultiplegenomes.RAST.CDS.943

41. Ribonucleoside-Diphosphate Reductase (UDP), EC 1.17.4.1
   Reduced thioredoxin + UDP -> dUDP + Water + Oxidized thioredoxin  (cytosol)
   Genes: Latilactobacillus_curvatus_ELA214060__testmultiplegenomes.RAST.CDS.1078 and Latilactobacillus_curvatus_ELA214060__testmultiplegenomes.RAST.CDS.447 and Latilactobacillus_curvatus_ELA214060__testmultiplegenomes.RAST.CDS.448

42. ribonucleoside-triphosphate reductase (ATP), EC 1.17.4.2
   ATP + Reduced thioredoxin -> dATP + Water + Oxidized thioredoxin  (cytosol)
   Genes: Latilactobacillus_curvatus_ELA214060__testmultiplegenomes.RAST.CDS.780

43. ribonucleoside-triphosphate reductase (GTP), EC 1.17.4.2
   GTP + Reduced thioredoxin -> dGTP + Water + Oxidized thioredoxin  (cytosol)
   Genes: Latilactobacillus_curvatus_ELA214060__testmultiplegenomes.RAST.CDS.780

44. ribonucleoside-triphosphate reductase (UTP), EC 1.17.4.2
   Reduced thioredoxin + UTP -> dUTP + Water + Oxidized thioredoxin  (cytosol)
   Genes: Latilactobacillus_curvatus_ELA214060__testmultiplegenomes.RAST.CDS.780

45. Thymidine Kinase (ATP:Thymidine), EC 2.7.1.145, 2.7.1.21
   ATP + Thymidine -> ADP + dTMP + proton  (cytosol)
   Genes: Latilactobacillus_curvatus_ELA214060__testmultiplegenomes.RAST.CDS.850

46. UMP Kinase, EC 2.7.4.14, 2.7.4.22, 2.7.4.4
   ATP + UMP <-> ADP + UDP  (cytosol)
   Genes: Latilactobacillus_curvatus_ELA214060__testmultiplegenomes.RAST.CDS.1143

47. Uridine hydrolase, EC 3.2.2.3
   Water + Uridine -> D-ribose + uracil  (cytosol)
   Genes: Latilactobacillus_curvatus_ELA214060__testmultiplegenomes.RAST.CDS.47

48. Xanthosine hydrolase, EC 3.2.2.1
   Water + xanthosine -> D-ribose + Xanthine  (cytosol)
   Genes: Latilactobacillus_curvatus_ELA214060__testmultiplegenomes.RAST.CDS.61 or Latilactobacillus_curvatus_ELA214060__testmultiplegenomes.RAST.CDS.1565

49. 5-Nucleotidase (dGMP), EC 3.1.3.5, 3.1.3.89
   dGMP + Water -> Deoxyguanosine + hydrogenphosphate  (cytosol)
   Genes: Latilactobacillus_curvatus_ELA214060__testmultiplegenomes.RAST.CDS.1580

50. ATP:Deoxyguanosine 5-Phosphotransferase
   ATP + Deoxyguanosine -> ADP + dGMP + proton  (cytosol)
   Genes: Latilactobacillus_curvatus_ELA214060__testmultiplegenomes.RAST.CDS.672 and Latilactobacillus_curvatus_ELA214060__testmultiplegenomes.RAST.CDS.672

Genes: Latilactobacillus_curvatus_ELA214060__testmultiplegenomes.RAST.CDS.341, Latilactobacillus_curvatus_ELA214060__testmultiplegenomes.RAST.CDS.1267, Latilactobacillus_curvatus_ELA214060__testmultiplegenomes.RAST.CDS.795, Latilactobacillus_curvatus_ELA214060__testmultiplegenomes.RAST.CDS.1041, Latilactobacillus_curvatus_ELA214060__testmultiplegenomes.RAST.CDS.739, Latilactobacillus_curvatus_ELA214060__testmultiplegenomes.RAST.CDS.408, Latilactobacillus_curvatus_ELA214060__testmultiplegenomes.RAST.CDS.47, Latilactobacillus_curvatus_ELA214060__testmultiplegenomes.RAST.CDS.621, Latilactobacillus_curvatus_ELA214060__testmultiplegenomes.RAST.CDS.524, Latilactobacillus_curvatus_ELA214060__testmultiplegenomes.RAST.CDS.672, Latilactobacillus_curvatus_ELA214060__testmultiplegenomes.RAST.CDS.1653, Latilactobacillus_curvatus_ELA214060__testmultiplegenomes.RAST.CDS.943, Latilactobacillus_curvatus_ELA214060__testmultiplegenomes.RAST.CDS.354, Latilactobacillus_curvatus_ELA214060__testmultiplegenomes.RAST.CDS.850, Latilactobacillus_curvatus_ELA214060__testmultiplegenomes.RAST.CDS.1168, Latilactobacillus_curvatus_ELA214060__testmultiplegenomes.RAST.CDS.1341, Latilactobacillus_curvatus_ELA214060__testmultiplegenomes.RAST.CDS.61, Latilactobacillus_curvatus_ELA214060__testmultiplegenomes.RAST.CDS.1565, Latilactobacillus_curvatus_ELA214060__testmultiplegenomes.RAST.CDS.67, Latilactobacillus_curvatus_ELA214060__testmultiplegenomes.RAST.CDS.164, Latilactobacillus_curvatus_ELA214060__testmultiplegenomes.RAST.CDS.1580, Latilactobacillus_curvatus_ELA214060__testmultiplegenomes.RAST.CDS.1290, Latilactobacillus_curvatus_ELA214060__testmultiplegenomes.RAST.CDS.935, Latilactobacillus_curvatus_ELA214060__testmultiplegenomes.RAST.CDS.162, Latilactobacillus_curvatus_ELA214060__testmultiplegenomes.RAST.CDS.1527, Latilactobacillus_curvatus_ELA214060__testmultiplegenomes.RAST.CDS.448, Latilactobacillus_curvatus_ELA214060__testmultiplegenomes.RAST.CDS.447, Latilactobacillus_curvatus_ELA214060__testmultiplegenomes.RAST.CDS.1078, Latilactobacillus_curvatus_ELA214060__testmultiplegenomes.RAST.CDS.1790, Latilactobacillus_curvatus_ELA214060__testmultiplegenomes.RAST.CDS.154, Latilactobacillus_curvatus_ELA214060__testmultiplegenomes.RAST.CDS.1605, Latilactobacillus_curvatus_ELA214060__testmultiplegenomes.RAST.CDS.780, Latilactobacillus_curvatus_ELA214060__testmultiplegenomes.RAST.CDS.509, Latilactobacillus_curvatus_ELA214060__testmultiplegenomes.RAST.CDS.1143

Subsystem: Nucleotide interconversion